AGORA2 Salmonella enterica subsp enterica serovar Enteritidis str 77 0424: Methionine and cysteine metabolism
Organism: Salmonella enterica subsp enterica serovar Enteritidis str 77 0424
20 reactions and 23 genes.

reaction | equation | compartment | EC | gene rule | PMID
Methyltransferase | 5 Methyltetrahydropteroyltri L glutamate + S-Adenosyl-L-homocysteine + proton <=> S-Adenosyl-L-methionine + Tetrahydropteroyltri L glutamate | cytosol | 2.1.1.- | SEEE0424_RS24270 | -
S-adenosylhomocysteine nucleosidase reversible | S-Adenosyl-L-homocysteine + Water <=> Adenine + S-Ribosyl-L-homocysteine | cytosol | 3.2.2.9 | SEEE0424_RS29135 and SEEE0424_RS29135 | -
S-ribosylhomocysteine cleavage enzyme | S-Ribosyl-L-homocysteine => 4,5-dihydroxy-2,3-pentanedione + L-homocysteine | cytosol | 4.4.1.21 | SEEE0424_RS27750 | -
Cystathionine Beta-Synthase | L-homocysteine + L-serine => L-cystathionine + Water | cytosol | 4.2.1.22 | 891411.3.1251_7.peg or 891411.3.1263_5.peg or 891411.3.2496_7.peg | -
cystathionine b-lyase | L-cystathionine + Water => L-homocysteine + Ammonium + Pyruvate | cytosol | 4.4.1.8 | 891411.3.4440_18.peg | -
Methionine Synthase | 5-Methyltetrahydrofolate + L-homocysteine => proton + L-methionine + 5,6,7,8-Tetrahydrofolate | cytosol | 2.1.1.13 | 891411.3.3286.peg | -
Methionine Adenosyltransferase | ATP + Water + L-methionine => S-Adenosyl-L-methionine + hydrogenphosphate + Diphosphate | cytosol | 2.5.1.6 | SEEE0424_RS44250 | -
L-methionine-S-oxide reductase, reversible | L-Methionine Sulfoxide + Reduced thioredoxin <=> Water + L-methionine + Oxidized thioredoxin | cytosol | 1.8.4.13, 1.8.4.14 | SEEE0424_RS37190 | -
cysteine synthase (Thiosulfate) | O-Acetyl-L-serine + Reduced thioredoxin + thiosulfate(2-) <=> Acetate + L-cysteine + proton + Sulfite + Oxidized thioredoxin | cytosol | 2.5.1.47 | SEEE0424_RS29755 | -
Cysteine Desulfhydrase | L-cysteine + Water => Hydrogen sulfide + Ammonium + Pyruvate | cytosol | 4.4.1.1 | SEEE0424_RS44600 | -
cysteine synthase | O-Acetyl-L-serine + Hydrogen sulfide => Acetate + L-cysteine + proton | cytosol | 2.5.1.47 | 891411.3.1251_7.peg or 891411.3.1263_5.peg or 891411.3.2496_7.peg | -
O-Acetyl-L-homoserine succinate-lyase (adding cysteine) | O-Acetyl-L-homoserine + L-cysteine => Acetate + L-cystathionine + proton | cytosol | 2.5.1.48 | 891411.3.3815.peg | -
O-succinylhomoserine lyase reversible | L-cysteine + O-Succinyl-L-homoserine <=> L-cystathionine + proton + Succinate | cytosol | 4.2.99.9 | SEEE0424_RS41695 | -
O-succinylhomoserine lyase (elimination), reversible | Water + O-Succinyl-L-homoserine <=> 2-Oxobutanoate + proton + Ammonium + Succinate | cytosol | 4.2.99.9 | SEEE0424_RS41695 | -
5 methyltetrahydropteroyltriglutamate homocysteine S methyltransferase | 5 Methyltetrahydropteroyltri L glutamate + L-homocysteine => L-methionine + Tetrahydropteroyltri L glutamate | cytosol | 2.1.1.14 | 891411.3.60_18.peg | -
homoserine O-succinyltransferase | L-homoserine + Succinyl-CoA => Coenzyme A + O-Succinyl-L-homoserine | cytosol | 2.3.1.46 | 891411.3.3279.peg | -
RE3009C | Phosphoadenosine phosphosulfate + Reduced thioredoxin => 2 proton + adenosine 3,5-bismonophosphate(4-) + Sulfite + Oxidized thioredoxin | cytosol | - | SEEE0424_RS25080 and unknown gene | -
Serine acetyltransferase (EC 2.3.1.30) | Acetyl-CoA + L-serine => O-Acetyl-L-serine + Coenzyme A | cytosol | 2.3.1.30 | 891411.3.717_1.peg | -
2-keto-4-methylthiobutyrate transamination | 2-keto-4-methylthiobutyrate + L-glutamate => 2-Oxoglutarate + L-methionine | cytosol | 2.6.1.5, 2.6.1.57 | SEEE0424_RS34820 | -
L-Serine Ammonia-Lyase Ec:4.3.1.17 | L-serine => Ammonium + Pyruvate | cytosol | 4.3.1.17 | (SEEE0424_RS25900 or SEEE0424_RS44995 or SEEE0424_RS38610 or SEEE0424_RS43655) and (SEEE0424_RS43655 or SEEE0424_RS38610 or SEEE0424_RS44995 or SEEE0424_RS25900) | -